Mannose Metabolism in Brucella melitensis
Subsystem of Brucella_melitensis_16M_SEED_model (yw595/SEED), a genome-scale metabolic model of Brucella melitensis. It holds 3 reactions and 4 genes.

1. D-Mannose-6-phosphate ketol-isomerase (rxn00559), EC 5.3.1.8
   D-mannose-6-phosphate ⇌ D-fructose-6-phosphate  (cytosol)
   Genes: peg.2960

2. D-Mannose 6-phosphate 1,6-phosphomutase (rxn01329), EC 5.4.2.8
   D-mannose-6-phosphate ⇌ D-Mannose1-phosphate  (cytosol)
   Genes: (peg.1395) or (peg.2959)

3. GDP:D-mannose-1-phosphate guanylyltransferase (rxn00640), EC 2.7.7.22
   GDP + D-Mannose1-phosphate ⇌ Phosphate + H+ + GDP-mannose  (cytosol)
   Genes: (peg.1394) or (peg.2960)

Genes: peg.1394, peg.2960, peg.1395, peg.2959